Taurine and hypotaurine metabolism - Bacillus thuringiensis MC28
KEGG pathway btm00430
Organism: Bacillus thuringiensis MC28 (Prokaryotes > Bacteria > Bacilli > Bacillus)
The steps and any description are KEGG's general ones. This genome's genes are matched to them by orthology.
Class: Metabolism > Metabolism of other amino acids

Phosphate acetyltransferase-acetate kinase pathway, acetyl-CoA => acetate (module M00579, complete in this genome):
1) Acetyl-CoA <=> Acetyl phosphate. Acetyl-CoA + Orthophosphate <=> CoA + Acetyl phosphate (R00230, EC 2.3.1.8). Catalysed by phosphate acetyltransferase: MC28_4620.
2) Acetyl phosphate <=> Acetate. ATP + Acetate <=> ADP + Acetyl phosphate (R00315, EC 2.7.2.1). Catalysed by acetate kinase: ackA (MC28_3915).

Further reactions:
- L-Glutamate => 2-Oxoglutarate. L-Glutamate + NAD+ + H2O <=> 2-Oxoglutarate + Ammonia + NADH + H+ (R00243, EC 1.4.1.2). Catalysed by glutamate dehydrogenase: gudB (MC28_0725), MC28_0586.
- Taurine + Pyruvate <=> Sulfoacetaldehyde + L-Alanine (R05652, EC 2.6.1.77). Catalysed by taurine-pyruvate aminotransferase: MC28_2415, MC28_0855.
- L-Alanine <=> Pyruvate. L-Alanine + NAD+ + H2O <=> Pyruvate + Ammonia + NADH + H+ (R00396, EC 1.4.1.1). Catalysed by alanine dehydrogenase: MC28_3900, MC28_F062, MC28_5317, MC28_F242.

Modules complete in this genome:
- Phosphate acetyltransferase-acetate kinase pathway, acetyl-CoA => acetate (M00579)
